Biosynthesis of cofactors - Granulosicoccus antarcticus (part 2 of 2)
KEGG pathway gai01240
Organism: Granulosicoccus antarcticus (Prokaryotes > Bacteria > other Gammaproteobacteria > Granulosicoccus)
Genes are placed on KEGG's reference pathway by orthology. The organism may not use every step.

Cobalamin biosynthesis, cobyrinate a,c-diamide => cobalamin (module M00122, partly present):
Step 5: Adenosyl cobinamide phosphate => Adenosine-GDP-cobinamide. Adenosyl cobinamide phosphate + GTP <=> Adenosine-GDP-cobinamide + Diphosphate (R05222, EC 2.7.7.62). Catalysed by adenosylcobinamide kinase / adenosylcobinamide-phosphate guanylyltransferase: cobP.
Step 6: New starting compound: Dimethylbenzimidazole => N1-(5-Phospho-alpha-D-ribosyl)-5,6-dimethylbenzimidazole. Nicotinate D-ribonucleotide + Dimethylbenzimidazole <=> Nicotinate + N1-(5-Phospho-alpha-D-ribosyl)-5,6-dimethylbenzimidazole + H+ (R04148, EC 2.4.2.21). Catalysed by nicotinate-nucleotide--dimethylbenzimidazole phosphoribosyltransferase: cobT_2 (IMCC3135_25430).
Step 7: N1-(5-Phospho-alpha-D-ribosyl)-5,6-dimethylbenzimidazole => alpha-Ribazole. Reaction R04594. No gene is listed for this step.
Step 8: Adenosine-GDP-cobinamide + alpha-Ribazole => Cobamide coenzyme. Cobamide coenzyme + GMP <=> Adenosine-GDP-cobinamide + alpha-Ribazole (R05223, EC 2.7.8.26). Catalysed by adenosylcobinamide-GDP ribazoletransferase: cobS_2 (IMCC3135_25425).

Pimeloyl-ACP biosynthesis, BioC-BioH pathway, malonyl-ACP => pimeloyl-ACP (module M00572, partly present):
Step 1: Malonyl-[acyl-carrier protein] => Malonyl-[acp] methyl ester. S-Adenosyl-L-methionine + Malonyl-[acyl-carrier protein] <=> S-Adenosyl-L-homocysteine + Malonyl-[acp] methyl ester (R09543, EC 2.1.1.197). Catalysed by malonyl-CoA O-methyltransferase: bioC (IMCC3135_05165).
Step 2: Malonyl-[acp] methyl ester => 3-Ketoglutaryl-[acp] methyl ester. Malonyl-[acp] methyl ester + Malonyl-[acyl-carrier protein] <=> 3-Ketoglutaryl-[acp] methyl ester + CO2 + Acyl-carrier protein (R10115, EC 2.3.1.179, 2.3.1.41). Catalysed by 3-oxoacyl-[acyl-carrier-protein] synthase I: fabB_1 (IMCC3135_06555), fabF_1 (IMCC3135_13420), IMCC3135_33790, fabF_3 (IMCC3135_34095); 3-oxoacyl-[acyl-carrier-protein] synthase II: fabF_2 (IMCC3135_24000), fabB_2 (IMCC3135_34110).
Step 3: 3-Ketoglutaryl-[acp] methyl ester => 3-Hydroxyglutaryl-[acp] methyl ester. 3-Ketoglutaryl-[acp] methyl ester + NADPH + H+ <=> 3-Hydroxyglutaryl-[acp] methyl ester + NADP+ (R10116, EC 1.1.1.100). Catalysed by 3-oxoacyl-[acyl-carrier protein] reductase: tsaC1_1 (IMCC3135_04650), fabG_1 (IMCC3135_06930), ped_1 (IMCC3135_09805), fabG1_1 (IMCC3135_10815), fabG2 (IMCC3135_13355), fabG_2 (IMCC3135_14105), ywfH (IMCC3135_21370), fabG_7 (IMCC3135_24010), fabG_8 (IMCC3135_34105).
Step 4: 3-Hydroxyglutaryl-[acp] methyl ester => Enoylglutaryl-[acp] methyl ester. 3-Hydroxyglutaryl-[acp] methyl ester <=> Enoylglutaryl-[acp] methyl ester + H2O (R10117, EC 4.2.1.59). Catalysed by 3-hydroxyacyl-[acyl-carrier-protein] dehydratase: fabZ (IMCC3135_25475).
Step 5: Enoylglutaryl-[acp] methyl ester => Glutaryl-[acp] methyl ester. Enoylglutaryl-[acp] methyl ester + NADPH + H+ <=> Glutaryl-[acp] methyl ester + NADP+ (R10118, EC 1.3.1.10). Catalysed by enoyl-[acyl-carrier protein] reductase I: fabI_1 (IMCC3135_23485), fabI_2 (IMCC3135_25550).
Step 6: Glutaryl-[acp] methyl ester => 3-Ketopimeloyl-[acp] methyl ester. Glutaryl-[acp] methyl ester + Malonyl-[acyl-carrier protein] <=> 3-Ketopimeloyl-[acp] methyl ester + CO2 + Acyl-carrier protein (R10119, EC 2.3.1.179, 2.3.1.41). Catalysed by 3-oxoacyl-[acyl-carrier-protein] synthase I: fabB_1, fabF_1, IMCC3135_33790, fabF_3; 3-oxoacyl-[acyl-carrier-protein] synthase II: fabF_2, fabB_2.
Step 7: 3-Ketopimeloyl-[acp] methyl ester => 3-Hydroxypimeloyl-[acp] methyl ester. 3-Ketopimeloyl-[acp] methyl ester + NADPH + H+ <=> 3-Hydroxypimeloyl-[acp] methyl ester + NADP+ (R10120, EC 1.1.1.100). Catalysed by 3-oxoacyl-[acyl-carrier protein] reductase: tsaC1_1, fabG_1, ped_1, fabG1_1, fabG2, fabG_2, ywfH, fabG_7, fabG_8.
Step 8: 3-Hydroxypimeloyl-[acp] methyl ester => Enoylpimeloyl-[acp] methyl ester. 3-Hydroxypimeloyl-[acp] methyl ester <=> Enoylpimeloyl-[acp] methyl ester + H2O (R10121, EC 4.2.1.59). Catalysed by 3-hydroxyacyl-[acyl-carrier-protein] dehydratase: fabZ.
Step 9: Enoylpimeloyl-[acp] methyl ester => Pimeloyl-[acyl-carrier protein] methyl ester. Enoylpimeloyl-[acp] methyl ester + NADPH + H+ <=> Pimeloyl-[acyl-carrier protein] methyl ester + NADP+ (R10122, EC 1.3.1.10). Catalysed by enoyl-[acyl-carrier protein] reductase I: fabI_1, fabI_2.
Step 10: Pimeloyl-[acyl-carrier protein] methyl ester => Pimeloyl-[acyl-carrier protein]. Reaction R09725. No gene is listed for this step.

Ubiquinone biosynthesis, prokaryotes, chorismate (+ polyprenyl-PP) => ubiquinol (module M00117, partly present):
Step 1: Chorismate <=> 4-Hydroxybenzoate. Reaction R01302. No gene is listed for this step.
Step 2: 4-Hydroxybenzoate + all-trans-Polyprenyl diphosphate => 4-Hydroxy-3-polyprenylbenzoate. all-trans-Polyprenyl diphosphate + 4-Hydroxybenzoate <=> 4-Hydroxy-3-polyprenylbenzoate + Diphosphate (R05000, EC 2.5.1.39). Catalysed by 4-hydroxybenzoate polyprenyltransferase: ubiA (IMCC3135_32580).
Step 3: 4-Hydroxy-3-polyprenylbenzoate => 2-Polyprenylphenol. 2-Polyprenylphenol + CO2 <=> 4-Hydroxy-3-polyprenylbenzoate (R04985, EC 4.1.1.98). Catalysed by 4-hydroxy-3-polyprenylbenzoate decarboxylase: ubiD (IMCC3135_00030); flavin prenyltransferase: ubiX (IMCC3135_11600).
Step 4: 2-Polyprenylphenol => 2-Polyprenyl-6-hydroxyphenol. Reaction R08768. No gene is listed for this step.
Step 5: 2-Polyprenyl-6-hydroxyphenol => 2-Polyprenyl-6-methoxyphenol. 2-Polyprenyl-6-hydroxyphenol + S-Adenosyl-L-methionine <=> 2-Polyprenyl-6-methoxyphenol + S-Adenosyl-L-homocysteine (R08769, EC 2.1.1.222). Catalysed by 2-polyprenyl-6-hydroxyphenyl methylase / 3-demethylubiquinone-9 3-methyltransferase: ubiG_2 (IMCC3135_25850).
Step 6: 2-Polyprenyl-6-methoxyphenol => 2-Methoxy-6-all-trans-polyprenyl-1,4-benzoquinol. 2-Polyprenyl-6-methoxyphenol + Oxygen <=> 2-Methoxy-6-all-trans-polyprenyl-1,4-benzoquinol + H2O (R12658, EC 1.14.13.-). Catalysed by 2-octaprenyl-6-methoxyphenol hydroxylase: ubiH (IMCC3135_29625).
Step 7: 2-Methoxy-6-all-trans-polyprenyl-1,4-benzoquinol => 5-Methoxy-2-methyl-3-(all-trans-polyprenyl)benzene-1,4-diol. S-Adenosyl-L-methionine + 2-Methoxy-6-all-trans-polyprenyl-1,4-benzoquinol <=> S-Adenosyl-L-homocysteine + 5-Methoxy-2-methyl-3-(all-trans-polyprenyl)benzene-1,4-diol (R09737, EC 2.1.1.201). Catalysed by demethylmenaquinone methyltransferase / 2-methoxy-6-polyprenyl-1,4-benzoquinol methylase: ubiE_1 (IMCC3135_00105).
Step 8: 5-Methoxy-2-methyl-3-(all-trans-polyprenyl)benzene-1,4-diol => 3-Demethylubiquinol. 5-Methoxy-2-methyl-3-(all-trans-polyprenyl)benzene-1,4-diol + Reduced acceptor + Oxygen <=> 3-Demethylubiquinol + Acceptor + H2O (R12067, EC 1.14.99.60). Catalysed by 3-demethoxyubiquinol 3-hydroxylase: ubiI (IMCC3135_11620).
Step 9: 3-Demethylubiquinol => Ubiquinol. S-Adenosyl-L-methionine + 3-Demethylubiquinol <=> S-Adenosyl-L-homocysteine + Ubiquinol (R12657, EC 2.1.1.64). Catalysed by 2-polyprenyl-6-hydroxyphenyl methylase / 3-demethylubiquinone-9 3-methyltransferase: ubiG_2.

De novo pyrimidine biosynthesis, glutamine (+ PRPP) => UMP (module M00051, partly present):
Step 1: L-Glutamine => Carbamoyl phosphate. 2 ATP + L-Glutamine + HCO3- + H2O <=> 2 ADP + Orthophosphate + L-Glutamate + Carbamoyl phosphate (R00575, EC 6.3.5.5). Catalysed by carbamoyl-phosphate synthase large subunit: carB (IMCC3135_11480); carbamoyl-phosphate synthase small subunit: carA_1 (IMCC3135_11475).
Step 2: Carbamoyl phosphate => N-Carbamoyl-L-aspartate. Carbamoyl phosphate + L-Aspartate <=> Orthophosphate + N-Carbamoyl-L-aspartate (R01397, EC 2.1.3.2). Catalysed by aspartate carbamoyltransferase catalytic subunit: pyrB (IMCC3135_06065).
Step 3: N-Carbamoyl-L-aspartate => (S)-Dihydroorotate. (S)-Dihydroorotate + H2O <=> N-Carbamoyl-L-aspartate (R01993, EC 3.5.2.3). Catalysed by dihydroorotase: pyrC_1 (IMCC3135_06060), pyrC_2 (IMCC3135_12150).
Step 4: (S)-Dihydroorotate => Orotate. (S)-Dihydroorotate + Quinone <=> Orotate + Hydroquinone (R01868, EC 1.3.5.2). Catalysed by dihydroorotate dehydrogenase: pyrD (IMCC3135_04740).
Step 5: Orotate + 5-Phospho-alpha-D-ribose 1-diphosphate => Orotidine 5'-phosphate. Orotidine 5'-phosphate + Diphosphate <=> Orotate + 5-Phospho-alpha-D-ribose 1-diphosphate (R01870, EC 2.4.2.10). Catalysed by orotate phosphoribosyltransferase: pyrE_1 (IMCC3135_12155).
Step 6: Orotidine 5'-phosphate => UMP. Orotidine 5'-phosphate <=> UMP + CO2 (R00965, EC 4.1.1.23). Catalysed by orotidine-5'-phosphate decarboxylase: pyrF (IMCC3135_25690).

NAD biosynthesis, aspartate => quinolinate => NAD (module M00115, partly present):
Step 1: L-Aspartate => Iminoaspartate. L-Aspartate + NAD+ <=> Iminoaspartate + NADH + H+ (R07410, EC 1.4.1.21). Catalysed by aspartate dehydrogenase: nadX (IMCC3135_20465). Alternatively: L-Aspartate + NADP+ <=> Iminoaspartate + NADPH + H+ (R07407, EC 1.4.1.21). Catalysed by aspartate dehydrogenase: nadX.
Step 2: Iminoaspartate => Quinolinate. Reaction R04292. No gene is listed for this step.
Step 3: Quinolinate => Nicotinate D-ribonucleotide. Reaction R03348. No gene is listed for this step.
Step 4: Nicotinate D-ribonucleotide => Deamino-NAD+. ATP + Nicotinate D-ribonucleotide <=> Diphosphate + Deamino-NAD+ (R03005, EC 2.7.7.18). Catalysed by nicotinate-nucleotide adenylyltransferase: nadD (IMCC3135_30400).
Step 5: Deamino-NAD+ => NAD+. ATP + Deamino-NAD+ + Ammonia <=> AMP + Diphosphate + NAD+ (R00189, EC 6.3.1.5). Catalysed by NAD+ synthase: nadE_1 (IMCC3135_23660). Alternatively: ATP + Deamino-NAD+ + L-Glutamine + H2O <=> AMP + Diphosphate + NAD+ + L-Glutamate (R00257, EC 6.3.5.1). Catalysed by NAD+ synthase (glutamine-hydrolysing): nadE_2 (IMCC3135_29890).

Pyridoxal phosphate biosynthesis, erythrose-4P => pyridoxal-P (module M00124, partly present):
Step 1: D-Erythrose 4-phosphate <=> 4-Phospho-D-erythronate. Reaction R01825. No gene is listed for this step.
Step 2: 4-Phospho-D-erythronate <=> 2-Oxo-3-hydroxy-4-phosphobutanoate. Reaction R04210. No gene is listed for this step.
Step 3: 2-Oxo-3-hydroxy-4-phosphobutanoate <=> O-Phospho-4-hydroxy-L-threonine. O-Phospho-4-hydroxy-L-threonine + 2-Oxoglutarate <=> 2-Oxo-3-hydroxy-4-phosphobutanoate + L-Glutamate (R05085, EC 2.6.1.52). Catalysed by phosphoserine aminotransferase: serC (IMCC3135_25840).
Step 4: O-Phospho-4-hydroxy-L-threonine => 2-Amino-3-oxo-4-phosphonooxybutyrate. O-Phospho-4-hydroxy-L-threonine + NAD+ <=> 2-Amino-3-oxo-4-phosphonooxybutyrate + NADH + H+ (R05681, EC 1.1.1.262). Catalysed by 4-hydroxythreonine-4-phosphate dehydrogenase: pdxA1 (IMCC3135_10525).
Step 5: 2-Amino-3-oxo-4-phosphonooxybutyrate => 3-Amino-2-oxopropyl phosphate. 2-Amino-3-oxo-4-phosphonooxybutyrate <=> 3-Amino-2-oxopropyl phosphate + CO2 (R07406, EC 1.1.1.262). Catalysed by 4-hydroxythreonine-4-phosphate dehydrogenase: pdxA1.
Step 6: 3-Amino-2-oxopropyl phosphate => Pyridoxine phosphate. 3-Amino-2-oxopropyl phosphate + 1-Deoxy-D-xylulose 5-phosphate <=> Pyridoxine phosphate + Orthophosphate + 2 H2O (R05838, EC 2.6.99.2). Catalysed by pyridoxine 5-phosphate synthase: pdxJ_1 (IMCC3135_05400), pdxJ_2 (IMCC3135_11415).
Step 7: Pyridoxine phosphate => Pyridoxal phosphate. Pyridoxine phosphate + Oxygen <=> Hydrogen peroxide + Pyridoxal phosphate (R00278, EC 1.4.3.5). Catalysed by pyridoxamine 5'-phosphate oxidase: pdxH (IMCC3135_10585).

NAD biosynthesis, tryptophan => quinolinate => NAD (module M00912, partly present):
Step 1: L-Tryptophan => L-Formylkynurenine. L-Tryptophan + Oxygen <=> L-Formylkynurenine (R00678, EC 1.13.11.11). Catalysed by tryptophan 2,3-dioxygenase: kynA (IMCC3135_26500).
Step 2: L-Formylkynurenine => L-Kynurenine. Reaction R01959. No gene is listed for this step.
Step 3: L-Kynurenine => 3-Hydroxy-L-kynurenine. Reaction R01960. No gene is listed for this step.
Step 4: 3-Hydroxy-L-kynurenine => 3-Hydroxyanthranilate. 3-Hydroxy-L-kynurenine + H2O <=> 3-Hydroxyanthranilate + L-Alanine (R02668, EC 3.7.1.3). Catalysed by kynureninase: kynU (IMCC3135_26495).
Step 5: 3-Hydroxyanthranilate => 2-Amino-3-carboxymuconate semialdehyde. Reaction R02665. No gene is listed for this step.
Step 6: 2-Amino-3-carboxymuconate semialdehyde => Quinolinate. Quinolinate + H2O <=> 2-Amino-3-carboxymuconate semialdehyde (R04293). Non-enzymatic.
Step 7: Quinolinate => Nicotinate D-ribonucleotide. Reaction R03348. No gene is listed for this step.
Step 8: Nicotinate D-ribonucleotide => Deamino-NAD+. Reaction R03005 (nadD), as in step 4 of module M00115.
Step 9: Deamino-NAD+ => NAD+. Reaction R00189 (nadE_1), as in step 5 of module M00115. Alternatively: Reaction R00257 (nadE_2), as in step 5 of module M00115.

Pantothenate biosynthesis, valine/L-aspartate => pantothenate (module M00119, partly present):
Step 1: L-Valine <=> 3-Methyl-2-oxobutanoic acid. L-Valine + 2-Oxoglutarate <=> 3-Methyl-2-oxobutanoic acid + L-Glutamate (R01214, EC 2.6.1.42). Catalysed by branched-chain amino acid aminotransferase: ilvE_1 (IMCC3135_06645), ilvE_2 (IMCC3135_09645), ilvK (IMCC3135_12400), ilvE_3 (IMCC3135_22310).
Step 2: 3-Methyl-2-oxobutanoic acid => 2-Dehydropantoate. 5,10-Methylenetetrahydrofolate + 3-Methyl-2-oxobutanoic acid + H2O <=> Tetrahydrofolate + 2-Dehydropantoate (R01226, EC 2.1.2.11). Catalysed by 3-methyl-2-oxobutanoate hydroxymethyltransferase: panB_1 (IMCC3135_05755), panB_2 (IMCC3135_09335), panB_3 (IMCC3135_19415).
Step 3: 2-Dehydropantoate => (R)-Pantoate. Reaction R02472. No gene is listed for this step.
Step 4: New starting compound: L-Aspartate => beta-Alanine. Reaction R00489. No gene is listed for this step.
Step 5: (R)-Pantoate + beta-Alanine => Pantothenate. ATP + (R)-Pantoate + beta-Alanine <=> AMP + Diphosphate + Pantothenate (R02473, EC 6.3.2.1). Catalysed by pantoate--beta-alanine ligase: panC (IMCC3135_05760).

Further reactions:
- (1R,6R)-6-Hydroxy-2-succinylcyclohexa-2,4-diene-1-carboxylate => 2-Succinylbenzoate. 2-Succinylbenzoate + H2O <=> (1R,6R)-6-Hydroxy-2-succinylcyclohexa-2,4-diene-1-carboxylate (R04031, EC 4.2.1.113). Catalysed by o-succinylbenzoate synthase: menC (IMCC3135_27545).
- 1-Deoxy-D-xylulose 5-phosphate + Iminoglycine + Thiocarboxy-[sulfur-carrier protein] => 2-[(2R,5Z)-2-Carboxy-4-methylthiazol-5(2H)-ylidene]ethyl phosphate. 1-Deoxy-D-xylulose 5-phosphate + Iminoglycine + Thiocarboxy-[sulfur-carrier protein] <=> 2-[(2R,5Z)-2-Carboxy-4-methylthiazol-5(2H)-ylidene]ethyl phosphate + Sulfur-carrier protein + 2 H2O (R10247, EC 2.8.1.10). Catalysed by thiazole synthase: thiG (IMCC3135_19900).
- 4-Amino-2-methyl-5-(phosphooxymethyl)pyrimidine => 4-Amino-5-hydroxymethyl-2-methylpyrimidine diphosphate. ATP + 4-Amino-2-methyl-5-(phosphooxymethyl)pyrimidine <=> ADP + 4-Amino-5-hydroxymethyl-2-methylpyrimidine diphosphate (R04509, EC 2.7.4.7). Catalysed by hydroxymethylpyrimidine/phosphomethylpyrimidine kinase: thiD (IMCC3135_19865).
- 4-Amino-5-hydroxymethyl-2-methylpyrimidine diphosphate + 2-(2-Carboxy-4-methylthiazol-5-yl)ethyl phosphate => Thiamin monophosphate. 4-Amino-5-hydroxymethyl-2-methylpyrimidine diphosphate + 2-(2-Carboxy-4-methylthiazol-5-yl)ethyl phosphate <=> Thiamin monophosphate + Diphosphate + CO2 (R10712, EC 2.5.1.3). Catalysed by thiamine-phosphate pyrophosphorylase: thiE (IMCC3135_19905).
- 1,4-Dihydroxy-2-naphthoate + all-trans-Polyprenyl diphosphate => Demethylmenaquinol. all-trans-Polyprenyl diphosphate + 1,4-Dihydroxy-2-naphthoate <=> Demethylmenaquinol + Diphosphate + CO2 (R10757, EC 2.5.1.74). Catalysed by 1,4-dihydroxy-2-naphthoate polyprenyltransferase: menA (IMCC3135_15025).
- Demethylmenaquinol => Menaquinol. Demethylmenaquinol + S-Adenosyl-L-methionine <=> Menaquinol + S-Adenosyl-L-homocysteine (R09736, EC 2.1.1.163). Catalysed by demethylmenaquinone methyltransferase / 2-methoxy-6-polyprenyl-1,4-benzoquinol methylase: ubiE_1.
- Coproporphyrin III => Fe-coproporphyrin III. Fe-coproporphyrin III + 2 H+ <=> Coproporphyrin III + Fe2+ (R11329, EC 4.99.1.9). Catalysed by protoporphyrin/coproporphyrin ferrochelatase: hemH.
- Glycine => Iminoglycine. Glycine + Oxygen <=> Iminoglycine + Hydrogen peroxide (R07463, EC 1.4.3.19). Catalysed by glycine oxidase: thiO (IMCC3135_19890).
- D-Glucose 1-phosphate => UDP-glucose. UTP + D-Glucose 1-phosphate <=> Diphosphate + UDP-glucose (R00289, EC 2.7.7.9). Catalysed by UTP--glucose-1-phosphate uridylyltransferase: gtaB_2 (IMCC3135_24990).
- UDP-glucose => UDP-glucuronate. UDP-glucose + H2O + 2 NAD+ <=> UDP-glucuronate + 2 NADH + 2 H+ (R00286, EC 1.1.1.22). Catalysed by UDPglucose 6-dehydrogenase: rkpK (IMCC3135_22285).
- L-Gulonate => L-Gulono-1,4-lactone. L-Gulono-1,4-lactone + H2O <=> L-Gulonate (R02933, EC 3.1.1.17). Catalysed by gluconolactonase: gnl_1 (IMCC3135_00795), gnl_2 (IMCC3135_09610), gnl_3 (IMCC3135_20930).
- Thiamin monophosphate => Thiamine. Thiamin monophosphate + H2O <=> Thiamine + Orthophosphate (R02135, EC 3.1.3.1). Catalysed by alkaline phosphatase: phoB_2.
- Thiamine => Thiamin diphosphate. ATP + Thiamine <=> AMP + Thiamin diphosphate (R00619, EC 2.7.6.2). Catalysed by thiamine pyrophosphokinase: thiN (IMCC3135_32215).
- 3-Sulfopyruvate => Sulfoacetaldehyde. 3-Sulfopyruvate <=> Sulfoacetaldehyde + CO2 (R05774, EC 4.1.1.79). Catalysed by sulfopyruvate decarboxylase subunit alpha: IMCC3135_26030; sulfopyruvate decarboxylase subunit beta: IMCC3135_26025.
- 3-Aminopropanal => beta-Alanine. 3-Aminopropanal + NAD+ + H2O <=> beta-Alanine + NADH + H+ (R00904, EC 1.2.1.3). Catalysed by aldehyde dehydrogenase (NAD+): betB_3 (IMCC3135_30865).
- Chorismate => 4-Amino-4-deoxychorismate. Chorismate + L-Glutamine <=> 4-Amino-4-deoxychorismate + L-Glutamate (R01716, EC 2.6.1.85). Catalysed by para-aminobenzoate synthetase component I: pabB (IMCC3135_07305).
- Phylloquinone => Phylloquinol. Phylloquinone + NADH + H+ <=> Phylloquinol + NAD+ (R03816, EC 1.6.5.2). Catalysed by NAD(P)H dehydrogenase (quinone): ywrO_1 (IMCC3135_07300); NAD(P)H dehydrogenase (quinone): qorB_1 (IMCC3135_16625), qorB_2 (IMCC3135_23735).
- Heme => Heme O. Heme + H2O + trans,trans-Farnesyl diphosphate <=> Heme O + Diphosphate (R07411, EC 2.5.1.141). Catalysed by heme o synthase: ctaB (IMCC3135_05215).
- Heme O => Heme A. Heme O + H2O + 2 Acceptor <=> Heme A + 2 Reduced acceptor (R07412, EC 1.17.99.9). Catalysed by heme a synthase: ctaA (IMCC3135_25210).
- GTP => 7,8-Dihydroneopterin 3'-triphosphate. GTP + H2O <=> 7,8-Dihydroneopterin 3'-triphosphate + Formate (R00424, EC 3.5.4.16). Catalysed by GTP cyclohydrolase IA: folE.
- 4-Methyl-5-(2-phosphooxyethyl)thiazole + 4-Amino-5-hydroxymethyl-2-methylpyrimidine diphosphate => Thiamin monophosphate. 4-Amino-5-hydroxymethyl-2-methylpyrimidine diphosphate + 4-Methyl-5-(2-phosphooxyethyl)thiazole <=> Diphosphate + Thiamin monophosphate (R03223, EC 2.5.1.3). Catalysed by thiamine-phosphate pyrophosphorylase: thiE.
- Menaquinone => Menaquinol. Menaquinone + H+ + NADH <=> Menaquinol + NAD+ (R02964, EC 1.6.5.2). Catalysed by NAD(P)H dehydrogenase (quinone): ywrO_1; NAD(P)H dehydrogenase (quinone): qorB_1, qorB_2.
- NAD+ => NADP+. ATP + NAD+ <=> ADP + NADP+ (R00104, EC 2.7.1.23). Catalysed by NAD+ kinase: nadK (IMCC3135_11870).
- Dihydrofolate <=> Folate. Dihydrofolate + NAD+ <=> Folate + NADH + H+ (R02235, EC 1.5.1.3). Catalysed by dihydrofolate reductase: dfrA.
- Folate => Tetrahydrofolate. Tetrahydrofolate + 2 NAD+ <=> Folate + 2 NADH + 2 H+ (R00937, EC 1.5.1.3). Catalysed by dihydrofolate reductase: dfrA.
- Tetrahydrofolate <=> THF-L-glutamate. ATP + Tetrahydrofolate + L-Glutamate <=> ADP + Orthophosphate + THF-L-glutamate (R00942, EC 6.3.2.17). Catalysed by dihydrofolate synthase / folylpolyglutamate synthase: folC.
- Folate => Tetrahydrofolate. Tetrahydrofolate + 2 NADP+ <=> Folate + 2 NADPH + 2 H+ (R00940, EC 1.5.1.3). Catalysed by dihydrofolate reductase: dfrA.
- Dihydrofolate <=> Folate. Dihydrofolate + NADP+ <=> Folate + NADPH + H+ (R02236, EC 1.5.1.3). Catalysed by dihydrofolate reductase: dfrA.
- UDP-glucuronate <=> UDP-D-galacturonate (R01385, EC 5.1.3.6). Catalysed by UDP-glucuronate 4-epimerase: wbgU (IMCC3135_24575).
- Thiamine => 5-(2-Hydroxyethyl)-4-methylthiazole + 4-Amino-5-hydroxymethyl-2-methylpyrimidine. Thiamine + H2O <=> 4-Amino-5-hydroxymethyl-2-methylpyrimidine + 5-(2-Hydroxyethyl)-4-methylthiazole + H+ (R02133, EC 3.5.99.2). Catalysed by thiaminase (transcriptional activator TenA): tenA_1 (IMCC3135_03725), tenA_2 (IMCC3135_19885).
- 4-Amino-5-hydroxymethyl-2-methylpyrimidine => 4-Amino-2-methyl-5-(phosphooxymethyl)pyrimidine. ATP + 4-Amino-5-hydroxymethyl-2-methylpyrimidine <=> ADP + 4-Amino-2-methyl-5-(phosphooxymethyl)pyrimidine (R03471, EC 2.7.1.49). Catalysed by hydroxymethylpyrimidine/phosphomethylpyrimidine kinase: thiD.
- Enzyme N6-(dihydrolipoyl)lysine <=> Enzyme N6-(lipoyl)lysine. Enzyme N6-(dihydrolipoyl)lysine + NAD+ <=> Enzyme N6-(lipoyl)lysine + NADH + H+ (R07618, EC 1.8.1.4). Catalysed by dihydrolipoyl dehydrogenase: lpdA_1 (IMCC3135_11575), lpdA_2 (IMCC3135_11745), lpd (IMCC3135_33150).
- Pyridoxal <=> Pyridoxal phosphate. ATP + Pyridoxal <=> ADP + Pyridoxal phosphate (R00174, EC 2.7.1.35). Catalysed by pyridoxine kinase: pdxK (IMCC3135_13745).
- L-Methionine => S-Adenosyl-L-methionine. Orthophosphate + Diphosphate + S-Adenosyl-L-methionine <=> ATP + L-Methionine + H2O (R00177, EC 2.5.1.6). Catalysed by S-adenosylmethionine synthetase: metK (IMCC3135_10205).
- Nicotinate => Nicotinate D-ribonucleotide. Nicotinate D-ribonucleotide + Diphosphate + ADP + Orthophosphate <=> Nicotinate + 5-Phospho-alpha-D-ribose 1-diphosphate + ATP + H2O + H+ (R01724, EC 6.3.4.21). Catalysed by nicotinate phosphoribosyltransferase: pncB (IMCC3135_05670).
- Cob(I)alamin => Cobamide coenzyme. ATP + Cob(I)alamin <=> Triphosphate + Cobamide coenzyme (R01492, EC 2.5.1.17). Catalysed by cob(I)alamin adenosyltransferase: yvqK; cob(I)alamin adenosyltransferase: btuR.
- Pyridoxine <=> Pyridoxine phosphate. ATP + Pyridoxine <=> ADP + Pyridoxine phosphate (R01909, EC 2.7.1.35). Catalysed by pyridoxine kinase: pdxK.
- 3-(4-Hydroxyphenyl)pyruvate => Homogentisate. 3-(4-Hydroxyphenyl)pyruvate + Oxygen <=> Homogentisate + CO2 (R02521, EC 1.13.11.27). Catalysed by 4-hydroxyphenylpyruvate dioxygenase: hpd (IMCC3135_01605).
- L-Cysteine => [Enzyme]-S-sulfanylcysteine. [Enzyme]-cysteine + L-Cysteine <=> [Enzyme]-S-sulfanylcysteine + L-Alanine (R07460, EC 2.8.1.7). Catalysed by cysteine desulfurase: iscS_1 (IMCC3135_25630).
- Octanoic acid => [Lipoyl-carrier protein E2]-N6-octanoyl-L-lysine. ATP + Octanoic acid + Lipoyl-carrier protein E2 <=> [Lipoyl-carrier protein E2]-N6-octanoyl-L-lysine + AMP + Diphosphate (R12429, EC 6.3.1.20). Catalysed by lipoate---protein ligase: lplA (IMCC3135_18605).
- 7,8-Dihydrobiopterin => Tetrahydrobiopterin. Tetrahydrobiopterin + NADP+ <=> 7,8-Dihydrobiopterin + NADPH + H+ (R11765, EC 1.5.1.3). Catalysed by dihydrofolate reductase: dfrA.
- THF-polyglutamate <=> THF-polyglutamate. ATP + THF-polyglutamate(n) + L-Glutamate <=> ADP + Orthophosphate + THF-polyglutamate(n+1) (R04241, EC 6.3.2.17). Catalysed by dihydrofolate synthase / folylpolyglutamate synthase: folC.

Modules complete in this genome:
- Riboflavin biosynthesis, plants and bacteria, GTP => riboflavin/FMN/FAD (M00125)
- Tetrahydrofolate biosynthesis, GTP => THF (M00126)
- Adenine ribonucleotide biosynthesis, IMP => ADP,ATP (M00049)
- Pyrimidine ribonucleotide biosynthesis, UMP => UDP/UTP,CDP/CTP (M00052)
- C1-unit interconversion, prokaryotes (M00140)
- Glutathione biosynthesis, glutamate => glutathione (M00118)
- Coenzyme A biosynthesis, pantothenate => CoA (M00120)
- Heme biosynthesis, plants and bacteria, glutamate => heme (M00121)
- Siroheme biosynthesis, glutamyl-tRNA => siroheme (M00846)
- Lipoic acid biosynthesis, plants and bacteria, octanoyl-ACP => dihydrolipoyl-E2/H (M00881)
- Molybdenum cofactor biosynthesis, GTP => molybdenum cofactor (M00880)
